Organism: Grimontia hollisae CIP 101886
Category: Metabolite Pathway / Metabolic
Propagated by homology from SMP0000906

Summary:
The synthesis of amino sugars and nucleotide sugars starts with the phosphorylation of N-Acetylmuramic acid (MurNac) through its transport from the periplasmic space to the cytoplasm. Once in the cytoplasm, MurNac and water undergo a reversible reaction through a N-acetylmuramic acid 6-phosphate etherase, producing a D-lactic acid and N-Acetyl-D-Glucosamine 6-phosphate. This latter compound can also be introduced into the cytoplasm through a phosphorylating PTS permase in the inner membrane that allows for the transport of N-Acetyl-D-glucosamine from the periplasmic space. N-Acetyl-D-Glucosamine 6-phosphate can also be obtained from chitin dependent reactions. Chitin is hydrated through a bifunctional chitinase to produce chitobiose. This in turn gets hydrated by a beta-hexosaminidase to produce N-acetyl-D-glucosamine. The latter undergoes an atp dependent phosphorylation leading to the production of N-Acetyl-D-Glucosamine 6-phosphate. N-Acetyl-D-Glucosamine 6-phosphate is then be deacetylated in order to produce Glucosamine 6-phosphate through a N-acetylglucosamine-6-phosphate deacetylase. This compound can either be isomerized or deaminated into Beta-D-fructofuranose 6-phosphate through a glucosamine-fructose-6-phosphate aminotransferase and a glucosamine-6-phosphate deaminase respectively. Glucosamine 6-phosphate undergoes a reversible reaction to glucosamine 1 phosphate through a phosphoglucosamine mutase. This compound is then acetylated through a bifunctional protein glmU to produce a N-Acetyl glucosamine 1-phosphate. N-Acetyl glucosamine 1-phosphate enters the nucleotide sugar synthesis by reacting with UTP and hydrogen ion through a bifunctional protein glmU releasing pyrophosphate and a Uridine diphosphate-N-acetylglucosamine.This compound can either be isomerized into a UDP-N-acetyl-D-mannosamine or undergo a reaction with phosphoenolpyruvic acid through UDP-N-acetylglucosamine 1-carboxyvinyltransferase releasing a phosphate and a UDP-N-Acetyl-alpha-D-glucosamine-enolpyruvate. UDP-N-acetyl-D-mannosamine undergoes a NAD dependent dehydrogenation through a UDP-N-acetyl-D-mannosamine dehydrogenase, releasing NADH, a hydrogen ion and a UDP-N-Acetyl-alpha-D-mannosaminuronate, This compound is then used in the production of enterobacterial common antigens. UDP-N-Acetyl-alpha-D-glucosamine-enolpyruvate is reduced through a NADPH dependent UDP-N-acetylenolpyruvoylglucosamine reductase, releasing a NADP and a UDP-N-acetyl-alpha-D-muramate. This compound is involved in the D-glutamine and D-glutamate metabolism.

Pathway: Amino Sugar and Nucleotide Sugar Metabolism II (SMP0430356)